One subsystem of AGORA2 Escherichia coli KTE200, a genome-scale metabolic model of Escherichia coli KTE200, version 2.01: 18 reactions and 29 genes.

1. 5-Hydroxy-L-Tryptophan Decarboxy-Lyase, EC 4.1.1.28
   5-hydroxy-L-tryptophan + H+ -> CO2 + Serotonin  (cytosol)
   Genes: A15A_RS03205 or WP_001005579.1

2. 5-Hydroxykynurenamine Decarboxy-Lyase, EC 4.1.1.28
   5-hydroxykynurenine + H+ -> 5-Hydroxykynurenamine + CO2  (cytosol)
   Genes: A15A_RS03205 or WP_001005579.1

3. Acetyl Coenzyme A C-Acetyltransferase, EC 2.3.1.9
   2 Acetyl-CoA <-> Acetoacetyl-CoA + CoA  (cytosol)
   Genes: (A15A_RS03755 or WP_000531919.1 or A15A_RS10410 or WP_000438702.1 or A15A_RS10985) or (A15A_RS10410 or A15A_RS10985 or WP_000656042.1 or WP_000786526.1 or A15A_RS07790 or A15A_RS03755)

4. anthranilate synthase, EC 4.1.3.27
   chorismate + L-glutamine -> anthranilate + L-glutamate + H+ + Pyruvate  (cytosol)
   Genes: 1181746.3.1830_2_5.peg or 1181746.3.1831_1.peg or 1181746.3.2541_1.peg

5. anthranilate phosphoribosyltransferase, EC 2.4.2.18
   anthranilate + 5-Phospho-alpha-D-ribose 1-diphosphate -> Diphosphate + N-(5-Phospho-D-ribosyl)anthranilate  (cytosol)
   Genes: 1181746.3.1830_2_5.peg

6. phosphoribosylanthranilate isomerase, EC 5.3.1.24
   N-(5-Phospho-D-ribosyl)anthranilate <-> 1-(2-Carboxyphenylamino)-1-deoxy-D-ribulose 5-phosphate  (cytosol)
   Genes: 1181746.3.1829_9_6.peg

7. indole-3-glycerol-phosphate synthase, EC 4.1.1.48
   1-(2-Carboxyphenylamino)-1-deoxy-D-ribulose 5-phosphate + H+ -> C-(3-Indolyl)-glycerol 3-phosphate + CO2 + H2O  (cytosol)
   Genes: 1181746.3.1829_9_6.peg

8. tryptophan synthase (indoleglycerol phosphate), EC 4.2.1.20
   C-(3-Indolyl)-glycerol 3-phosphate + L-serine -> Glyceraldehyde 3-phosphate + H2O + L-tryptophan  (cytosol)
   Genes: 1181746.3.1827_10.peg or 1181746.3.1828_11.peg

9. (1S,2R)-1-C-(indol-3-yl)glycerol 3-phosphate, EC 4.2.1.20
   C-(3-Indolyl)-glycerol 3-phosphate <-> Glyceraldehyde 3-phosphate + Indole  (cytosol)
   Genes: (A15A_RS15775 and A15A_RS15780) or A15A_RS20990

10. tryptophan synthase (indole), EC 4.2.1.122, 4.2.1.20
   Indole + L-serine -> H2O + L-tryptophan  (cytosol)
   Genes: (A15A_RS15780 and A15A_RS15775) or A15A_RS20990

11. L-Tryptophan Decarboxy-Lyase, EC 4.1.1.28
   H+ + L-tryptophan -> CO2 + Tryptamine  (cytosol)
   Genes: A15A_RS03205 or WP_001005579.1

12. Tryptophan 2-monooxygenase, EC 1.13.12.3
   O2 + L-tryptophan -> CO2 + H2O + Indole-3-acetamide  (cytosol)

13. Tryptophanase (L-tryptophan) irreversible
   H2O + L-tryptophan -> Indole + Ammonium + Pyruvate  (cytosol)

14. anthranilate synthase 2, EC 4.1.3.27
   chorismate + Ammonium -> anthranilate + H2O + H+ + Pyruvate  (cytosol)
   Genes: (A15A_RS15765 and A15A_RS15760) or (WP_000052176.1 or A15A_RS21155)

15. 5-(2-Formylethyl)-4,6-dihydroxypicolinate: NADP+ Oxidoreductase
   5-(beta-Formylethyl)-4,6-dihydroxypicolinate + H2O + NADP+ <-> 5-(beta-Carboxyethyl)-4,6-dihydroxypicolinate + 2 H+ + NADPH  (cytosol)
   Genes: WP_001289182.1 or WP_000799946.1 or A15A_RS06025

16. 5-(2-Formylethyl)-4,6-dihydroxypicolinate: NAD+ Oxidoreductase
   5-(beta-Formylethyl)-4,6-dihydroxypicolinate + H2O + NAD+ <-> 5-(beta-Carboxyethyl)-4,6-dihydroxypicolinate + 2 H+ + NADH  (cytosol)
   Genes: WP_001289182.1 or WP_000799946.1 or A15A_RS06025

17. Catalase, EC 1.11.1.6
   2 3-hydroxyanthranilate + 4 O2 -> Cinnavalininate + 2 Hydrogen peroxide + 4 H+ + 2 superoxide  (cytosol)
   Genes: A15A_RS13590 or A15A_RS03270

18. Picolinic Acid Decarboxylase, EC 4.1.1.45
   cis,cis-2-amino-3-(3-oxoprop-1-enyl)but-2-enedioate + H+ -> 2-aminomuconate 6-semialdehyde(1-) + CO2  (cytosol)
   Genes: WP_001309803.1

Genes: A15A_RS03205, WP_001005579.1, A15A_RS03755, WP_000531919.1, A15A_RS10410, WP_000438702.1, A15A_RS10985, WP_000656042.1, WP_000786526.1, A15A_RS07790, 1181746.3.1830_2_5.peg, 1181746.3.1831_1.peg, 1181746.3.2541_1.peg, A15A_RS15765, A15A_RS15760, WP_000052176.1, A15A_RS21155, WP_001289182.1, WP_000799946.1, A15A_RS06025, A15A_RS13590, A15A_RS03270, 1181746.3.1829_9_6.peg, WP_001309803.1, 1181746.3.1827_10.peg, 1181746.3.1828_11.peg, A15A_RS15780, A15A_RS15775, A15A_RS20990

Subsystem: Tryptophan metabolism